Cardiolipin Biosynthesis CL(12:0/i-16:0/17:0/a-21:0) (SMP0194167)

Organism: Homo sapiens
Category: Metabolite Pathway / Metabolic

Description
Cardiolipin (CL) is an important component of the inner mitochondrial membrane where it constitutes about 20% of the total lipid composition. It is essential for the optimal function of numerous enzymes that are involved in mitochondrial energy metabolism (Wikipedia). Cardiolipin biosynthesis occurs mainly in the mitochondria, but there also exists an alternative synthesis route for CDP-diacylglycerol that takes place in the endoplasmic reticulum. This second route may supplement this pathway. All membrane-localized enzymes are coloured dark green in the image. First, dihydroxyacetone phosphate (or glycerone phosphate) from glycolysis is used by the cytosolic enzyme glycerol-3-phosphate dehydrogenase [NAD(+)] to synthesize sn-glycerol 3-phosphate. Second, the mitochondrial outer membrane enzyme glycerol-3-phosphate acyltransferase esterifies an acyl-group to the sn-1 position of sn-glycerol 3-phosphate to form 1-acyl-sn-glycerol 3-phosphate (lysophosphatidic acid or LPA). Third, the enzyme 1-acyl-sn-glycerol-3-phosphate acyltransferase converts LPA into phosphatidic acid (PA or 1,2-diacyl-sn-glycerol 3-phosphate) by esterifying an acyl-group to the sn-2 position of the glycerol backbone. PA is then transferred to the inner mitochondrial membrane to continue cardiolipin synthesis. Fourth, magnesium-dependent phosphatidate cytidylyltransferase catalyzes the conversion of PA into CDP-diacylglycerol. Fifth, CDP-diacylglycerol--glycerol-3-phosphate 3-phosphatidyltransferase synthesizes phosphatidylglycerophosphate (PGP). Sixth, phosphatidylglycerophosphatase and protein-tyrosine phosphatase dephosphorylates PGP to form phosphatidylglycerol (PG). Last, cardiolipin synthase catalyzes the synthesis of cardiolipin by transferring a phosphatidyl group from a second CDP-diacylglycerol to PG. It requires a divalent metal cation cofactor.

References
PMID 16678169, PMID 21173190, PMID 22409430, PMID 16460752, PMID 24549054, PMID 7772607, PMID 14702039, PMID 17974005